One subsystem of Bacillus anthracis str. Ames (ModelSEED/ProjectNotebooks), a genome-scale metabolic model of Bacillus anthracis str. Ames: 16 reactions and 27 genes.
The model file names no subsystems; reactions are grouped by the subsystem or pathway that their identifiers have in BiGG, VMH, KEGG or MetaCyc, so a group may be only a fragment of its pathway.

- 2 H2O + NAD + 1-Pyrroline-5-carboxylate <-> H+ + NADH + L-Glutamate in the cytosol. L-1-Pyrroline-5-carboxylate:NAD+ oxidoreductase (EC 1.5.1.12), encoded by peg_286.
- L-Glutamine + D-fructose-6-phosphate <-> D-Glucosamine phosphate + L-Glutamate in the cytosol. L-Glutamine:D-fructose-6-phosphate aminotransferase (hexose (EC 2.6.1.16), encoded by peg_153.
- GABA + 2-Oxoglutarate <-> 4-Oxobutanoate + L-Glutamate in the cytosol. 4-Aminobutanoate:2-oxoglutarate aminotransferase (EC 2.6.1.19), encoded by peg_300.
- H2O + NAD + L-Glutamate <-> NH3 + H+ + NADH + 2-Oxoglutarate in the cytosol. L-Glutamate:NAD+ oxidoreductase (deaminating) (EC 1.4.1.2, 1.4.1.3, 1.4.1.4), encoded by peg_1390.
- 2-Oxoglutarate + L-Aspartate <-> Oxaloacetate + L-Glutamate in the cytosol. L-Aspartate:2-oxoglutarate aminotransferase (EC 2.6.1.1), encoded by peg_3561 or peg_2515 or peg_1446 or peg_2820 or peg_4747.
- NH3 + ATP + L-Glutamate -> H+ + L-Glutamine + Phosphate + ADP in the cytosol. L-Glutamate:ammonia ligase (ADP-forming) (EC 6.3.1.2), encoded by peg_3512.
- L-Glutamine + H2O -> NH3 + L-Glutamate in the cytosol. L-Glutamine amidohydrolase (EC 3.5.1.2, 3.5.1.38, 6.3.5.4), encoded by peg_464 or peg_2900.
- L-Glutamine + H2O + ATP + L-Aspartate -> AMP + PPi + L-Glutamate + L-Asparagine in the cytosol. L-aspartate:L-glutamine amido-ligase (AMP-forming) (EC 6.3.5.4), encoded by peg_2069 or peg_1067 or peg_1610.
- H2O + L-Asparagine -> NH3 + L-Aspartate in the cytosol. L-Asparagine amidohydrolase (EC 3.5.1.1, 3.5.1.38), encoded by peg_1395 or peg_2886.
- NH3 + ATP + L-Aspartate -> AMP + PPi + L-Asparagine in the cytosol. L-Aspartate:ammonia ligase (AMP-forming) (EC 6.3.1.1, 6.3.5.4), encoded by peg_1659.
- ATP + Citrulline + L-Aspartate <-> L-Argininosuccinate + AMP + PPi in the cytosol. L-Citrulline:L-aspartate ligase (AMP-forming) (EC 6.3.4.5), encoded by peg_4509.
- L-Argininosuccinate <-> Fumarate + L-Arginine in the cytosol. N-(L-Argininosuccinate) arginie-lyase (EC 4.3.2.1), encoded by peg_4508.
- L-Aspartate <-> NH3 + Fumarate in the cytosol. L-Aspartate ammonia-lyase (EC 3.5.1.38, 4.3.1.1), encoded by peg_2885 or peg_1652 or peg_569.
- O2 + H2O + L-Aspartate -> H2O2 + NH3 + Oxaloacetate in the cytosol. L-Aspartic acid:oxygen oxidoreductase (deaminating) (EC 1.4.3.16, 1.4.3.2), encoded by peg_4305.
- NADP + 4-Oxobutanoate + H2O <-> 2 H+ + NADPH + Succinate in the cytosol. Succinate-semialdehyde:NADP+ oxidoreductase (EC 1.2.1.16, 1.2.1.79), encoded by peg_302.
- H2O + NAD + L-Alanine <-> NH3 + H+ + Pyruvate + NADH in the cytosol. L-Alanine:NAD+ oxidoreductase (deaminating) (EC 1.4.1.1), encoded by peg_4502 or peg_553.

Genes: peg_153, peg_286, peg_302, peg_300, peg_1659, peg_1395, peg_2886, peg_4509, peg_2885, peg_1652, peg_569, peg_1390, peg_3512, peg_464, peg_2900, peg_4508, peg_2069, peg_1067, peg_1610, peg_4502, peg_553, peg_3561, peg_2515, peg_1446, peg_2820, peg_4747, peg_4305

Subsystem: Alanine, aspartate and glutamate metabolism